A KEGG organism pathway
Organism: Methanoculleus submarinus (Prokaryotes > Archaea > Methanobacteriota > Methanoculleus) (part 1 of 4)
The steps and any description are KEGG's general ones. This genome's genes are matched to them by orthology.

[Reaction sequence 1]
1) 2-Oxoglutarate + Acetyl-CoA <=> (R)-2-Hydroxybutane-1,2,4-tricarboxylate. Acetyl-CoA + H2O + 2-Oxoglutarate <=> (R)-2-Hydroxybutane-1,2,4-tricarboxylate + CoA (R00271, EC 2.3.3.14). Catalysed by methanogen homocitrate synthase: OH143_09885.
2) (R)-2-Hydroxybutane-1,2,4-tricarboxylate <=> (Z)-But-1-ene-1,2,4-tricarboxylate. (R)-2-Hydroxybutane-1,2,4-tricarboxylate <=> (Z)-But-1-ene-1,2,4-tricarboxylate + H2O (R03444, EC 4.2.1.114). Catalysed by methanogen homoaconitase large subunit: OH143_09890; methanogen homoaconitase small subunit: OH143_09895.
3) (Z)-But-1-ene-1,2,4-tricarboxylate <=> Homoisocitrate. Homoisocitrate <=> (Z)-But-1-ene-1,2,4-tricarboxylate + H2O (R04371, EC 4.2.1.114). Catalysed by methanogen homoaconitase large subunit: OH143_09890; methanogen homoaconitase small subunit: OH143_09895.
* Alternative to steps 2-3: (R)-2-Hydroxybutane-1,2,4-tricarboxylate <=> Homoisocitrate (R09720, EC 4.2.1.114). Catalysed by methanogen homoaconitase large subunit: OH143_09890; methanogen homoaconitase small subunit: OH143_09895.
4) Homoisocitrate <=> 2-Oxoadipate. Homoisocitrate + NAD+ <=> 2-Oxoadipate + CO2 + NADH + H+ (R01934, EC 1.1.1.87). Catalysed by methanogen homoisocitrate dehydrogenase: OH143_09905.
5) 2-Oxoadipate + Acetyl-CoA <=> (R)-(Homo)2-citrate. 2-Oxoadipate + Acetyl-CoA + H2O <=> (R)-(Homo)2-citrate + CoA (R08331, EC 2.3.3.-). Catalysed by methanogen homocitrate synthase: OH143_09885.
6) (R)-(Homo)2-citrate <=> cis-(Homo)2-aconitate. (R)-(Homo)2-citrate <=> cis-(Homo)2-aconitate + H2O (R10392, EC 4.2.1.114). Catalysed by methanogen homoaconitase large subunit: OH143_09890; methanogen homoaconitase small subunit: OH143_09895.
7) cis-(Homo)2-aconitate <=> (-)-threo-Iso(homo)2-citrate. cis-(Homo)2-aconitate + H2O <=> (-)-threo-Iso(homo)2-citrate (R10393, EC 4.2.1.114). Catalysed by methanogen homoaconitase large subunit: OH143_09890; methanogen homoaconitase small subunit: OH143_09895.
* Alternative to steps 6-7: (R)-(Homo)2-citrate <=> (-)-threo-Iso(homo)2-citrate (R10391, EC 4.2.1.114). Catalysed by methanogen homoaconitase large subunit: OH143_09890; methanogen homoaconitase small subunit: OH143_09895.
8) (-)-threo-Iso(homo)2-citrate <=> 2-Oxopimelate. (-)-threo-Iso(homo)2-citrate + NAD+ <=> 2-Oxopimelate + CO2 + NADH + H+ (R08214, EC 1.1.1.-). Catalysed by methanogen homoisocitrate dehydrogenase: OH143_09905.
9) 2-Oxopimelate + Acetyl-CoA <=> (R)-(Homo)3-citrate. 2-Oxopimelate + Acetyl-CoA + H2O <=> (R)-(Homo)3-citrate + CoA (R08332, EC 2.3.3.-). Catalysed by methanogen homocitrate synthase: OH143_09885.
10) (R)-(Homo)3-citrate <=> cis-(Homo)3-aconitate. (R)-(Homo)3-citrate <=> cis-(Homo)3-aconitate + H2O (R10395, EC 4.2.1.114). Catalysed by methanogen homoaconitase large subunit: OH143_09890; methanogen homoaconitase small subunit: OH143_09895.
11) cis-(Homo)3-aconitate <=> (-)-threo-Iso(homo)3-citrate. cis-(Homo)3-aconitate + H2O <=> (-)-threo-Iso(homo)3-citrate (R10396, EC 4.2.1.114). Catalysed by methanogen homoaconitase large subunit: OH143_09890; methanogen homoaconitase small subunit: OH143_09895.
* Alternative to steps 10-11: (R)-(Homo)3-citrate <=> (-)-threo-Iso(homo)3-citrate (R10394, EC 4.2.1.114). Catalysed by methanogen homoaconitase large subunit: OH143_09890; methanogen homoaconitase small subunit: OH143_09895.
12) (-)-threo-Iso(homo)3-citrate <=> 2-Oxosuberate. (-)-threo-Iso(homo)3-citrate + NAD+ <=> 2-Oxosuberate + CO2 + NADH + H+ (R08215, EC 1.1.1.-). Catalysed by methanogen homoisocitrate dehydrogenase: OH143_09905.

[Reaction sequence 2]
1) Pyruvate <=> (S)-2-Acetolactate. (S)-2-Acetolactate + CO2 <=> 2 Pyruvate (R00226, EC 2.2.1.6). Catalysed by acetolactate synthase I/II/III large subunit: ilvB (OH143_12075); acetolactate synthase I/III small subunit: ilvN (OH143_12080).
2) (S)-2-Acetolactate <=> 3-Hydroxy-3-methyl-2-oxobutanoic acid (R05071, EC 1.1.1.86). Catalysed by ketol-acid reductoisomerase: ilvC (OH143_05145).
3) 3-Hydroxy-3-methyl-2-oxobutanoic acid => (R)-2,3-Dihydroxy-3-methylbutanoate. (R)-2,3-Dihydroxy-3-methylbutanoate + NADP+ <=> 3-Hydroxy-3-methyl-2-oxobutanoic acid + NADPH + H+ (R04440, EC 1.1.1.86). Catalysed by ketol-acid reductoisomerase: ilvC.
* Alternative to steps 2-3: (S)-2-Acetolactate => (R)-2,3-Dihydroxy-3-methylbutanoate. (R)-2,3-Dihydroxy-3-methylbutanoate + NADP+ <=> (S)-2-Acetolactate + NADPH + H+ (R04439, EC 1.1.1.86). Catalysed by ketol-acid reductoisomerase: ilvC.
4) (R)-2,3-Dihydroxy-3-methylbutanoate <=> 3-Methyl-2-oxobutanoic acid. (R)-2,3-Dihydroxy-3-methylbutanoate <=> 3-Methyl-2-oxobutanoic acid + H2O (R04441, EC 4.2.1.9). Catalysed by dihydroxy-acid dehydratase: ilvD (OH143_11655).
5) 3-Methyl-2-oxobutanoic acid <=> L-Valine. L-Valine + 2-Oxoglutarate <=> 3-Methyl-2-oxobutanoic acid + L-Glutamate (R01214, EC 2.6.1.42). Catalysed by branched-chain amino acid aminotransferase: ilvE (OH143_02905).
6) New starting compound: 2-Oxobutanoate <=> (S)-2-Aceto-2-hydroxybutanoate. Pyruvate + 2-Oxobutanoate <=> (S)-2-Aceto-2-hydroxybutanoate + CO2 (R08648, EC 2.2.1.6). Catalysed by acetolactate synthase I/II/III large subunit: ilvB; acetolactate synthase I/III small subunit: ilvN.
7) (S)-2-Aceto-2-hydroxybutanoate <=> (R)-3-Hydroxy-3-methyl-2-oxopentanoate (R05069, EC 1.1.1.86). Catalysed by ketol-acid reductoisomerase: ilvC.
8) (R)-3-Hydroxy-3-methyl-2-oxopentanoate => (R)-2,3-Dihydroxy-3-methylpentanoate. (R)-2,3-Dihydroxy-3-methylpentanoate + NADP+ <=> (R)-3-Hydroxy-3-methyl-2-oxopentanoate + NADPH + H+ (R05068, EC 1.1.1.86). Catalysed by ketol-acid reductoisomerase: ilvC.
9) (R)-2,3-Dihydroxy-3-methylpentanoate <=> (S)-3-Methyl-2-oxopentanoic acid. (R)-2,3-Dihydroxy-3-methylpentanoate <=> (S)-3-Methyl-2-oxopentanoic acid + H2O (R05070, EC 4.2.1.9). Catalysed by dihydroxy-acid dehydratase: ilvD.
10) (S)-3-Methyl-2-oxopentanoic acid <=> L-Isoleucine. L-Isoleucine + 2-Oxoglutarate <=> (S)-3-Methyl-2-oxopentanoic acid + L-Glutamate (R02199, EC 2.6.1.42). Catalysed by branched-chain amino acid aminotransferase: ilvE.

[Reaction sequence 3]
1) alpha-D-Glucose <=> alpha-D-Glucose 6-phosphate. ATP + alpha-D-Glucose <=> ADP + alpha-D-Glucose 6-phosphate (R01786, EC 2.7.1.2). Catalysed by glucokinase: OH143_06710.
2) alpha-D-Glucose 6-phosphate <=> D-Fructose 6-phosphate (R13199, EC 5.3.1.9). Catalysed by glucose-6-phosphate isomerase, archaeal: OH143_09140.
3) D-Fructose 6-phosphate <=> D-Fructose 1,6-bisphosphate. ATP + D-Fructose 6-phosphate <=> ADP + D-Fructose 1,6-bisphosphate (R00756, EC 2.7.1.11). Catalysed by 6-phosphofructokinase 1: pfkA (OH143_11360); ATP-dependent phosphofructokinase / diphosphate-dependent phosphofructokinase: OH143_01065.
4) D-Fructose 1,6-bisphosphate <=> Glycerone phosphate + D-Glyceraldehyde 3-phosphate (R01068, EC 4.1.2.13). Catalysed by fructose 1,6-bisphosphate aldolase/phosphatase: fbp (OH143_02035); fructose-bisphosphate aldolase / 6-deoxy-5-ketofructose 1-phosphate synthase: OH143_01060; fructose-bisphosphate aldolase / 2-amino-3,7-dideoxy-D-threo-hept-6-ulosonate synthase: OH143_00745, OH143_00750.
5) Glycerone phosphate <=> D-Glyceraldehyde 3-phosphate. D-Glyceraldehyde 3-phosphate <=> Glycerone phosphate (R01015, EC 5.3.1.1). Catalysed by triosephosphate isomerase (TIM): tpiA (OH143_00690).
6) D-Glyceraldehyde 3-phosphate <=> 3-Phospho-D-glyceroyl phosphate. D-Glyceraldehyde 3-phosphate + Orthophosphate + NAD+ <=> 3-Phospho-D-glyceroyl phosphate + NADH + H+ (R01061, EC 1.2.1.59). Catalysed by glyceraldehyde-3-phosphate dehydrogenase (NAD(P)+) (phosphorylating): OH143_06760. Alternatively: D-Glyceraldehyde 3-phosphate + Orthophosphate + NADP+ <=> 3-Phospho-D-glyceroyl phosphate + NADPH + H+ (R01063, EC 1.2.1.59). Catalysed by glyceraldehyde-3-phosphate dehydrogenase (NAD(P)+) (phosphorylating): OH143_06760.
7) 3-Phospho-D-glyceroyl phosphate <=> 3-Phospho-D-glycerate. ATP + 3-Phospho-D-glycerate <=> ADP + 3-Phospho-D-glyceroyl phosphate (R01512, EC 2.7.2.3). Catalysed by phosphoglycerate kinase: OH143_08220, OH143_11365.
8) 3-Phospho-D-glycerate <=> 2-Phospho-D-glycerate. 2-Phospho-D-glycerate <=> 3-Phospho-D-glycerate (R01518, EC 5.4.2.11, 5.4.2.12). Catalysed by 2,3-bisphosphoglycerate-dependent phosphoglycerate mutase: gpmA (OH143_11985); 2,3-bisphosphoglycerate-independent phosphoglycerate mutase: OH143_08820, OH143_10230.
9) 2-Phospho-D-glycerate <=> Phosphoenolpyruvate. 2-Phospho-D-glycerate <=> Phosphoenolpyruvate + H2O (R00658, EC 4.2.1.11). Catalysed by enolase 1/2/3: eno (OH143_03270), eno (OH143_10535).
10) Phosphoenolpyruvate <=> Pyruvate. ATP + Pyruvate <=> ADP + Phosphoenolpyruvate (R00200, EC 2.7.1.40). Catalysed by pyruvate kinase: pyk (OH143_09350).

[Reaction sequence 4]
1) CO2 <=> Formylmethanofuran. Formylmethanofuran + 2 Oxidized ferredoxin + H2O <=> Methanofuran + 2 Reduced ferredoxin + CO2 + 2 H+ (R03015, EC 1.2.7.12). Catalysed by formylmethanofuran dehydrogenase subunit A: OH143_00155, OH143_08560, OH143_09815; formylmethanofuran dehydrogenase subunit B: OH143_00150, OH143_03370, OH143_08565, OH143_09820; formylmethanofuran dehydrogenase subunit C: OH143_00160, OH143_08555, OH143_09810; formylmethanofuran dehydrogenase subunit D: OH143_00145, OH143_08570, OH143_09825; 4Fe-4S ferredoxin: OH143_09850; 4Fe-4S ferredoxin: OH143_09855; formylmethanofuran dehydrogenase subunit E: OH143_06125, OH143_11955.
2) Formylmethanofuran <=> 5-Formyl-5,6,7,8-tetrahydromethanopterin. Formylmethanofuran + 5,6,7,8-Tetrahydromethanopterin <=> Methanofuran + 5-Formyl-5,6,7,8-tetrahydromethanopterin (R03390, EC 2.3.1.101). Catalysed by formylmethanofuran--tetrahydromethanopterin N-formyltransferase: fhcD (OH143_09860).
3) 5-Formyl-5,6,7,8-tetrahydromethanopterin <=> 5,10-Methenyltetrahydromethanopterin. 5,10-Methenyltetrahydromethanopterin + H2O <=> 5-Formyl-5,6,7,8-tetrahydromethanopterin + H+ (R03464, EC 3.5.4.27). Catalysed by methenyltetrahydromethanopterin cyclohydrolase: mch (OH143_08070), mch (OH143_10070).
4) 5,10-Methenyltetrahydromethanopterin <=> 5,10-Methylenetetrahydromethanopterin. 5,10-Methylenetetrahydromethanopterin + Coenzyme F420 + H+ <=> 5,10-Methenyltetrahydromethanopterin + Reduced coenzyme F420 (R04456, EC 1.5.98.1). Catalysed by methylenetetrahydromethanopterin dehydrogenase: OH143_09530.
5) 5,10-Methylenetetrahydromethanopterin <=> 5-Methyl-5,6,7,8-tetrahydromethanopterin. 5,10-Methylenetetrahydromethanopterin + Reduced coenzyme F420 <=> 5-Methyl-5,6,7,8-tetrahydromethanopterin + Coenzyme F420 (R04464, EC 1.5.98.2). Catalysed by 5,10-methylenetetrahydromethanopterin reductase: OH143_09515.
6) 5-Methyl-5,6,7,8-tetrahydromethanopterin + Coenzyme M => 2-(Methylthio)ethanesulfonate. 5-Methyl-5,6,7,8-tetrahydromethanopterin + Coenzyme M + 2 Sodium cation(side 1) <=> 5,6,7,8-Tetrahydromethanopterin + 2-(Methylthio)ethanesulfonate + 2 Sodium cation(side 2) (R04347, EC 7.2.1.4). Catalysed by tetrahydromethanopterin S-methyltransferase subunit A: mtrA (OH143_09750), mtrA (OH143_09760); tetrahydromethanopterin S-methyltransferase subunit B: mtrB (OH143_09765); tetrahydromethanopterin S-methyltransferase subunit C: mtrC (OH143_09770); tetrahydromethanopterin S-methyltransferase subunit D: mtrD (OH143_09775); tetrahydromethanopterin S-methyltransferase subunit E: mtrE (OH143_09780); tetrahydromethanopterin S-methyltransferase subunit F: OH143_09755; tetrahydromethanopterin S-methyltransferase subunit H: mtrH (OH143_09745).
7) 2-(Methylthio)ethanesulfonate + Coenzyme B <=> Methane + Coenzyme M 7-mercaptoheptanoylthreonine-phosphate heterodisulfide. Coenzyme B + 2-(Methylthio)ethanesulfonate <=> Coenzyme M 7-mercaptoheptanoylthreonine-phosphate heterodisulfide + Methane (R04541, EC 2.8.4.1). Catalysed by methyl-coenzyme M reductase alpha subunit: mcrA (OH143_08590), mcrA (OH143_09785); methyl-coenzyme M reductase beta subunit: mcrB (OH143_08575), mcrB (OH143_09805); methyl-coenzyme M reductase gamma subunit: mcrG (OH143_08585), mcrG (OH143_09790).
8) Coenzyme M 7-mercaptoheptanoylthreonine-phosphate heterodisulfide <=> Coenzyme B + Coenzyme M. Coenzyme B + Coenzyme M + 2 Oxidized ferredoxin <=> Coenzyme M 7-mercaptoheptanoylthreonine-phosphate heterodisulfide + 2 Reduced ferredoxin + 2 H+ (R11931, EC 1.8.7.3). Catalysed by heterodisulfide reductase subunit A2: OH143_02685, OH143_09835; heterodisulfide reductase subunit B2: hdrB (OH143_09840); heterodisulfide reductase subunit C2: hdrC (OH143_09845). Alternatively: Coenzyme B + Coenzyme M + 2 Coenzyme F420 + 2 Reduced ferredoxin + 2 H+ <=> Coenzyme M 7-mercaptoheptanoylthreonine-phosphate heterodisulfide + 2 Reduced coenzyme F420 + 2 Oxidized ferredoxin (R11928, EC 1.8.98.4). Catalysed by heterodisulfide reductase subunit A2: OH143_02685, OH143_09835; heterodisulfide reductase subunit B2: hdrB; heterodisulfide reductase subunit C2: hdrC. Alternatively: Coenzyme B + Coenzyme M + 2 Reduced ferredoxin + 2 H+ <=> Coenzyme M 7-mercaptoheptanoylthreonine-phosphate heterodisulfide + 2 Oxidized ferredoxin + 2 Hydrogen (R11943, EC 1.8.98.5). Catalysed by heterodisulfide reductase subunit A2: OH143_02685, OH143_09835; heterodisulfide reductase subunit B2: hdrB; heterodisulfide reductase subunit C2: hdrC; F420-non-reducing hydrogenase large subunit: OH143_11760; F420-non-reducing hydrogenase iron-sulfur subunit: OH143_09830; F420-non-reducing hydrogenase small subunit: OH143_11765. Alternatively: Coenzyme B + Coenzyme M + 2 Reduced ferredoxin + 2 CO2 + 2 H+ <=> Coenzyme M 7-mercaptoheptanoylthreonine-phosphate heterodisulfide + 2 Oxidized ferredoxin + 2 Formate (R11944, EC 1.8.98.6). Catalysed by formate dehydrogenase (coenzyme F420) beta subunit: OH143_01115, OH143_01125, OH143_02325, OH143_11945; heterodisulfide reductase subunit A2: OH143_02685, OH143_09835; heterodisulfide reductase subunit B2: hdrB; heterodisulfide reductase subunit C2: hdrC; F420-non-reducing hydrogenase iron-sulfur subunit: OH143_09830; formate dehydrogenase (coenzyme F420) alpha subunit: fdhF (OH143_01120), fdhF (OH143_01130), fdhF (OH143_02330), fdhF (OH143_11950).

[Reaction sequence 5]
1) L-Aspartate <=> 4-Phospho-L-aspartate. ATP + L-Aspartate <=> ADP + 4-Phospho-L-aspartate (R00480, EC 2.7.2.4). Catalysed by aspartate kinase: OH143_07855.
2) 4-Phospho-L-aspartate <=> L-Aspartate 4-semialdehyde. L-Aspartate 4-semialdehyde + Orthophosphate + NADP+ <=> 4-Phospho-L-aspartate + NADPH + H+ (R02291, EC 1.2.1.11). Catalysed by aspartate-semialdehyde dehydrogenase: asd (OH143_01490).
3) L-Aspartate 4-semialdehyde <=> (2S,4S)-4-Hydroxy-2,3,4,5-tetrahydrodipicolinate. L-Aspartate 4-semialdehyde + Pyruvate <=> (2S,4S)-4-Hydroxy-2,3,4,5-tetrahydrodipicolinate + H2O (R10147, EC 4.3.3.7). Catalysed by 4-hydroxy-tetrahydrodipicolinate synthase: dapA (OH143_01505).
4) (2S,4S)-4-Hydroxy-2,3,4,5-tetrahydrodipicolinate <=> 2,3,4,5-Tetrahydrodipicolinate. 2,3,4,5-Tetrahydrodipicolinate + NAD+ + H2O <=> (2S,4S)-4-Hydroxy-2,3,4,5-tetrahydrodipicolinate + NADH + H+ (R04198, EC 1.17.1.8). Catalysed by 4-hydroxy-tetrahydrodipicolinate reductase: dapB (OH143_01500). Alternatively: 2,3,4,5-Tetrahydrodipicolinate + NADP+ + H2O <=> (2S,4S)-4-Hydroxy-2,3,4,5-tetrahydrodipicolinate + NADPH + H+ (R04199, EC 1.17.1.8). Catalysed by 4-hydroxy-tetrahydrodipicolinate reductase: dapB.
5) 2,3,4,5-Tetrahydrodipicolinate <=> LL-2,6-Diaminoheptanedioate. LL-2,6-Diaminoheptanedioate + 2-Oxoglutarate <=> 2,3,4,5-Tetrahydrodipicolinate + L-Glutamate + H2O (R07613, EC 2.6.1.83). Catalysed by LL-diaminopimelate aminotransferase: OH143_03830.
6) LL-2,6-Diaminoheptanedioate <=> meso-2,6-Diaminoheptanedioate (R02735, EC 5.1.1.7). Catalysed by diaminopimelate epimerase: dapF (OH143_05085).
7) meso-2,6-Diaminoheptanedioate <=> L-Lysine. meso-2,6-Diaminoheptanedioate <=> L-Lysine + CO2 (R00451, EC 4.1.1.20). Catalysed by diaminopimelate decarboxylase: lysA (OH143_03835).

[Reaction sequence 6 (genes listed for only part of it)]
1) Acetyl-CoA <=> Acetoacetyl-CoA. 2 Acetyl-CoA <=> CoA + Acetoacetyl-CoA (R00238, EC 2.3.1.9). Catalysed by acetyl-CoA C-acetyltransferase: OH143_06080.
2) Acetoacetyl-CoA + Acetyl-CoA <=> (S)-3-Hydroxy-3-methylglutaryl-CoA. (S)-3-Hydroxy-3-methylglutaryl-CoA + CoA <=> Acetyl-CoA + H2O + Acetoacetyl-CoA (R01978, EC 2.3.3.10). Catalysed by hydroxymethylglutaryl-CoA synthase: OH143_06075.
3) (S)-3-Hydroxy-3-methylglutaryl-CoA <=> (R)-Mevalonate. (R)-Mevalonate + CoA + 2 NADP+ <=> (S)-3-Hydroxy-3-methylglutaryl-CoA + 2 NADPH + 2 H+ (R02082, EC 1.1.1.34). Catalysed by hydroxymethylglutaryl-CoA reductase (NADPH): hmgA (OH143_06095).
4) (R)-Mevalonate <=> (R)-5-Phosphomevalonate. ATP + (R)-Mevalonate <=> ADP + (R)-5-Phosphomevalonate (R02245, EC 2.7.1.36). Catalysed by mevalonate kinase: mvk (OH143_03285).
5) (R)-5-Phosphomevalonate <=> trans-Anhydromevalonate 5-phosphate. (R)-5-Phosphomevalonate <=> trans-Anhydromevalonate 5-phosphate + H2O (R12894, EC 4.2.1.182). Catalysed by phosphomecalonate degydratase small subunit: OH143_00780; phosphomecalonate degydratase large subunit: OH143_04975.
6) trans-Anhydromevalonate 5-phosphate <=> Isopentenyl phosphate. trans-Anhydromevalonate 5-phosphate <=> Isopentenyl phosphate + CO2 (R12895, EC 4.1.1.126). Catalysed by flavin prenyltransferase: OH143_04985; anhydromevalonate phosphate decarboxylase: OH143_04980.
7) From the product of step 3: (R)-Mevalonate <=> (R)-Mevalonate 3-phosphate. Reaction R10779. No gene is listed for this step.
8) (R)-Mevalonate 3-phosphate <=> (R)-Mevalonate 3,5-bisphosphate. Reaction R10780. No gene is listed for this step.
9) (R)-Mevalonate 3,5-bisphosphate <=> Isopentenyl phosphate. Reaction R10781. No gene is listed for this step.
10) Isopentenyl phosphate <=> Isopentenyl diphosphate. ATP + Isopentenyl phosphate <=> ADP + Isopentenyl diphosphate (R10093, EC 2.7.4.26). Catalysed by isopentenyl phosphate kinase: OH143_03290.
11) Isopentenyl diphosphate <=> Dimethylallyl diphosphate (R01123, EC 5.3.3.2). Catalysed by isopentenyl-diphosphate Delta-isomerase: fni (OH143_03295).

[Reaction sequence 7]
1) Acetyl-CoA <=> Pyruvate. 2 Reduced ferredoxin + Acetyl-CoA + CO2 + 2 H+ <=> 2 Oxidized ferredoxin + Pyruvate + CoA (R01196, EC 1.2.7.1, 1.2.7.11). Catalysed by pyruvate ferredoxin oxidoreductase alpha subunit: porA (OH143_05870), porA (OH143_10265); pyruvate ferredoxin oxidoreductase beta subunit: OH143_05865, OH143_10270; pyruvate ferredoxin oxidoreductase delta subunit: OH143_05880, OH143_10260; pyruvate ferredoxin oxidoreductase gamma subunit: OH143_05875, OH143_10255; 2-oxoglutarate/2-oxoacid ferredoxin oxidoreductase subunit alpha: OH143_04425, OH143_10935; 2-oxoglutarate/2-oxoacid ferredoxin oxidoreductase subunit beta: OH143_04430, OH143_10930.
2) Pyruvate <=> Oxaloacetate. ATP + Pyruvate + HCO3- <=> ADP + Orthophosphate + Oxaloacetate (R00344, EC 6.4.1.1). Catalysed by pyruvate carboxylase subunit A: OH143_02430; pyruvate carboxylase subunit B: oadA (OH143_02435).
3) Oxaloacetate <=> (S)-Malate. (S)-Malate + NAD+ <=> Oxaloacetate + NADH + H+ (R00342, EC 1.1.1.37). Catalysed by malate dehydrogenase: OH143_06495, OH143_10695.
4) (S)-Malate <=> Fumarate. (S)-Malate <=> Fumarate + H2O (R01082, EC 4.2.1.2). Catalysed by fumarate hydratase subunit alpha: OH143_10950; fumarate hydratase subunit beta: OH143_10945.
5) Fumarate <=> Succinate. Fumarate + Coenzyme M + Coenzyme B <=> Succinate + Coenzyme M 7-mercaptoheptanoylthreonine-phosphate heterodisulfide (R10660, EC 1.3.4.1). Catalysed by fumarate reductase (CoM/CoB) subunit A: OH143_07850; fumarate reductase (CoM/CoB) subunit B: OH143_07845.
6) Succinate <=> Succinyl-CoA. ATP + Succinate + CoA <=> ADP + Orthophosphate + Succinyl-CoA (R00405, EC 6.2.1.5). Catalysed by succinyl-CoA synthetase alpha subunit: sucD (OH143_10915); succinyl-CoA synthetase beta subunit: OH143_10920.
7) Succinyl-CoA <=> 2-Oxoglutarate. 2 Reduced ferredoxin + Succinyl-CoA + CO2 + 2 H+ <=> 2 Oxidized ferredoxin + 2-Oxoglutarate + CoA (R01197, EC 1.2.7.11, 1.2.7.3). Catalysed by 2-oxoglutarate/2-oxoacid ferredoxin oxidoreductase subunit alpha: OH143_04425, OH143_10935; 2-oxoglutarate/2-oxoacid ferredoxin oxidoreductase subunit beta: OH143_04430, OH143_10930; 2-oxoglutarate ferredoxin oxidoreductase subunit delta: OH143_10940; 2-oxoglutarate ferredoxin oxidoreductase subunit gamma: OH143_10925.

[Reaction sequence 8]
1) Chorismate <=> Anthranilate. Chorismate + Ammonia <=> Anthranilate + Pyruvate + H2O (R00985, EC 4.1.3.27). Catalysed by anthranilate synthase component I: OH143_07145; anthranilate synthase component II: OH143_07150. Alternatively: Chorismate + L-Glutamine <=> Anthranilate + Pyruvate + L-Glutamate (R00986, EC 4.1.3.27). Catalysed by anthranilate synthase component I: OH143_07145; anthranilate synthase component II: OH143_07150.
2) Anthranilate <=> N-(5-Phospho-D-ribosyl)anthranilate. N-(5-Phospho-D-ribosyl)anthranilate + Diphosphate <=> Anthranilate + 5-Phospho-alpha-D-ribose 1-diphosphate (R01073, EC 2.4.2.18). Catalysed by anthranilate phosphoribosyltransferase: trpD (OH143_07155).
3) N-(5-Phospho-D-ribosyl)anthranilate <=> 1-(2-Carboxyphenylamino)-1-deoxy-D-ribulose 5-phosphate (R03509, EC 5.3.1.24). Catalysed by phosphoribosylanthranilate isomerase: OH143_04355, OH143_07165.
4) 1-(2-Carboxyphenylamino)-1-deoxy-D-ribulose 5-phosphate <=> Indoleglycerol phosphate. 1-(2-Carboxyphenylamino)-1-deoxy-D-ribulose 5-phosphate <=> Indoleglycerol phosphate + CO2 + H2O (R03508, EC 4.1.1.48). Catalysed by indole-3-glycerol phosphate synthase: OH143_07160.
5) Indoleglycerol phosphate <=> L-Tryptophan. L-Serine + Indoleglycerol phosphate <=> L-Tryptophan + D-Glyceraldehyde 3-phosphate + H2O (R02722, EC 4.2.1.20). Catalysed by tryptophan synthase alpha chain: trpA (OH143_07175); tryptophan synthase beta chain: trpB (OH143_07170); tryptophan synthase beta chain: OH143_07140.

[Reaction sequence 9]
1) L-Glutamine <=> Carbamoyl phosphate. 2 ATP + L-Glutamine + HCO3- + H2O <=> 2 ADP + Orthophosphate + L-Glutamate + Carbamoyl phosphate (R00575, EC 6.3.5.5). Catalysed by carbamoyl-phosphate synthase large subunit: carB (OH143_11680); carbamoyl-phosphate synthase small subunit: carA (OH143_11675).
2) Carbamoyl phosphate <=> N-Carbamoyl-L-aspartate. Carbamoyl phosphate + L-Aspartate <=> Orthophosphate + N-Carbamoyl-L-aspartate (R01397, EC 2.1.3.2). Catalysed by aspartate carbamoyltransferase catalytic subunit: pyrB (OH143_02665); aspartate carbamoyltransferase regulatory subunit: pyrI (OH143_02670).
3) N-Carbamoyl-L-aspartate <=> (S)-Dihydroorotate. (S)-Dihydroorotate + H2O <=> N-Carbamoyl-L-aspartate (R01993, EC 3.5.2.3). Catalysed by dihydroorotase: pyrC (OH143_11820).
4) (S)-Dihydroorotate <=> Orotate. (S)-Dihydroorotate + NAD+ <=> Orotate + H+ + NADH (R01869, EC 1.3.1.14). Catalysed by dihydroorotate dehydrogenase electron transfer subunit: OH143_10685; dihydroorotate dehydrogenase (NAD+) catalytic subunit: OH143_10690.
5) Orotate + 5-Phospho-alpha-D-ribose 1-diphosphate <=> Orotidine 5'-phosphate. Orotidine 5'-phosphate + Diphosphate <=> Orotate + 5-Phospho-alpha-D-ribose 1-diphosphate (R01870, EC 2.4.2.10). Catalysed by orotate phosphoribosyltransferase: pyrE (OH143_11730).
6) Orotidine 5'-phosphate <=> UMP. Orotidine 5'-phosphate <=> UMP + CO2 (R00965, EC 4.1.1.23). Catalysed by orotidine-5'-phosphate decarboxylase: pyrF (OH143_06020).

[Reaction sequence 10]
1) 5-Amino-6-(1-D-ribitylamino)uracil <=> 5-Amino-5-(4-hydroxybenzyl)-6-(D-ribitylimino)-5,6-dihydrouracil. 5-Amino-6-(1-D-ribitylamino)uracil + L-Tyrosine + S-Adenosyl-L-methionine <=> 5-Amino-5-(4-hydroxybenzyl)-6-(D-ribitylimino)-5,6-dihydrouracil + Iminoglycine + L-Methionine + 5'-Deoxyadenosine (R12161, EC 2.5.1.147). Catalysed by 5-amino-6-(D-ribitylamino)uracil---L-tyrosine 4-hydroxyphenyl transferase: cofH (OH143_07020), cofH (OH143_07030).
2) 5-Amino-5-(4-hydroxybenzyl)-6-(D-ribitylimino)-5,6-dihydrouracil <=> 7,8-Didemethyl-8-hydroxy-5-deazariboflavin. 5-Amino-5-(4-hydroxybenzyl)-6-(D-ribitylimino)-5,6-dihydrouracil + S-Adenosyl-L-methionine <=> 7,8-Didemethyl-8-hydroxy-5-deazariboflavin + Ammonia + L-Methionine + 5'-Deoxyadenosine (R12162, EC 4.3.1.32). Catalysed by 7,8-didemethyl-8-hydroxy-5-deazariboflavin synthase: cofG (OH143_03440).
3) New starting compound: (2S)-2-Phospholactate <=> (2S)-Lactyl-2-diphospho-5'-guanosine. (2S)-2-Phospholactate + GTP <=> (2S)-Lactyl-2-diphospho-5'-guanosine + Diphosphate (R09397, EC 2.7.7.68). Catalysed by 2-phospho-L-lactate/phosphoenolpyruvate guanylyltransferase: cofC (OH143_03435).
4) (2S)-Lactyl-2-diphospho-5'-guanosine + 7,8-Didemethyl-8-hydroxy-5-deazariboflavin <=> Coenzyme F420-0. 7,8-Didemethyl-8-hydroxy-5-deazariboflavin + (2S)-Lactyl-2-diphospho-5'-guanosine <=> Coenzyme F420-0 + GMP (R09398, EC 2.7.8.28). Catalysed by LPPG:FO 2-phospho-L-lactate transferase: OH143_05005, cofD (OH143_05010).
5) Coenzyme F420-0 <=> Coenzyme F420-1. Coenzyme F420-0 + GTP + L-Glutamate <=> Coenzyme F420-1 + GDP + Orthophosphate (R09399, EC 6.3.2.31). Catalysed by coenzyme F420-0:L-glutamate ligase / coenzyme F420-1:gamma-L-glutamate ligase: OH143_00185.
6) Coenzyme F420-1 <=> Coenzyme F420. Coenzyme F420-1 + GTP + L-Glutamate <=> Coenzyme F420 + GDP + Orthophosphate (R09400, EC 6.3.2.34). Catalysed by coenzyme F420-0:L-glutamate ligase / coenzyme F420-1:gamma-L-glutamate ligase: OH143_00185.

[Reaction sequence 11 (genes listed for only part of it)]
1) Uridine <=> alpha-D-Ribose 1-phosphate. Reaction R01876. No gene is listed for this step.
2) New starting compound: Guanosine <=> alpha-D-Ribose 1-phosphate. Reaction R02147. No gene is listed for this step.
3) alpha-D-Ribose 1-phosphate <=> D-Ribose 1,5-bisphosphate. Reaction R11535 or R13089. No gene is listed for this step.
4) New starting compound: AMP <=> D-Ribose 1,5-bisphosphate. AMP + Orthophosphate <=> Adenine + D-Ribose 1,5-bisphosphate (R10836, EC 2.4.2.57). Catalysed by AMP phosphorylase: OH143_09480.
5) New starting compound: CMP <=> D-Ribose 1,5-bisphosphate. CMP + Orthophosphate <=> Cytosine + D-Ribose 1,5-bisphosphate (R10837, EC 2.4.2.57). Catalysed by AMP phosphorylase: OH143_09480.
6) New starting compound: UMP <=> D-Ribose 1,5-bisphosphate. UMP + Orthophosphate <=> Uracil + D-Ribose 1,5-bisphosphate (R10838, EC 2.4.2.57). Catalysed by AMP phosphorylase: OH143_09480.
7) D-Ribose 1,5-bisphosphate <=> D-Ribulose 1,5-bisphosphate (R10555, EC 5.3.1.29). Catalysed by ribose 1,5-bisphosphate isomerase: OH143_04615.
8) D-Ribulose 1,5-bisphosphate <=> 3-Phospho-D-glycerate. D-Ribulose 1,5-bisphosphate + Oxygen <=> 3-Phospho-D-glycerate + 2-Phosphoglycolate (R03140, EC 4.1.1.39). Catalysed by ribulose-bisphosphate carboxylase large chain: rbcL (OH143_00860).
9) From the product of step 7: D-Ribulose 1,5-bisphosphate <=> D-Ribulose 1-phosphate. Reaction R13090. No gene is listed for this step.
10) D-Ribulose 1-phosphate <=> Glycerone phosphate. D-Ribulose 1-phosphate <=> Glycerone phosphate + Glycolaldehyde (R12696, EC 4.1.2.17). Catalysed by L-fuculose-phosphate aldolase: OH143_02520.

[Reaction sequence 12]
1) Lycopene <=> Dihydroisopentenyldehydrorhodopin. Dimethylallyl diphosphate + Lycopene + H2O <=> Dihydroisopentenyldehydrorhodopin + Diphosphate (R12285, EC 2.5.1.150). Catalysed by lycopene elongase/hydratase (dihydrobisanhydrobacterioruberin-forming): OH143_07380.
2) Dihydroisopentenyldehydrorhodopin <=> Isopentenyldehydrorhodopin. Dihydroisopentenyldehydrorhodopin + Acceptor <=> Isopentenyldehydrorhodopin + Reduced acceptor (R12708, EC 1.3.99.37). Catalysed by 1-hydroxy-2-isopentenylcarotenoid 3,4-desaturase: crtI (OH143_07370).
3) Isopentenyldehydrorhodopin <=> Dihydrobisanhydrobacterioruberin. Dimethylallyl diphosphate + Isopentenyldehydrorhodopin + H2O <=> Dihydrobisanhydrobacterioruberin + Diphosphate (R12286, EC 2.5.1.150). Catalysed by lycopene elongase/hydratase (dihydrobisanhydrobacterioruberin-forming): OH143_07380.
4) Dihydrobisanhydrobacterioruberin <=> Bisanhydrobacterioruberin. Dihydrobisanhydrobacterioruberin + Acceptor <=> Bisanhydrobacterioruberin + Reduced acceptor (R12709, EC 1.3.99.37). Catalysed by 1-hydroxy-2-isopentenylcarotenoid 3,4-desaturase: crtI.
5) Bisanhydrobacterioruberin <=> Monoanhydrobacterioruberin. Monoanhydrobacterioruberin <=> Bisanhydrobacterioruberin + H2O (R12712, EC 4.2.1.161). Catalysed by bisanhydrobacterioruberin hydratase: OH143_07365.
6) Monoanhydrobacterioruberin <=> Bacterioruberin. Bacterioruberin <=> Monoanhydrobacterioruberin + H2O (R12711, EC 4.2.1.161). Catalysed by bisanhydrobacterioruberin hydratase: OH143_07365.

[Reaction sequence 13]
1) L-Glutamate <=> N-Acetyl-L-glutamate. Acetyl-CoA + L-Glutamate <=> CoA + N-Acetyl-L-glutamate (R00259, EC 2.3.1.1). Catalysed by glutamate N-acetyltransferase / amino-acid N-acetyltransferase: argJ (OH143_07545).
2) N-Acetyl-L-glutamate <=> N-Acetyl-L-glutamate 5-phosphate. ATP + N-Acetyl-L-glutamate <=> ADP + N-Acetyl-L-glutamate 5-phosphate (R02649, EC 2.7.2.8). Catalysed by acetylglutamate kinase: argB (OH143_07550).
3) N-Acetyl-L-glutamate 5-phosphate <=> N-Acetyl-L-glutamate 5-semialdehyde. N-Acetyl-L-glutamate 5-semialdehyde + Orthophosphate + NADP+ <=> N-Acetyl-L-glutamate 5-phosphate + NADPH + H+ (R03443, EC 1.2.1.38). Catalysed by N-acetyl-gamma-glutamyl-phosphate reductase: argC (OH143_07535).
4) N-Acetyl-L-glutamate 5-semialdehyde <=> N-Acetylornithine. N-Acetylornithine + 2-Oxoglutarate <=> N-Acetyl-L-glutamate 5-semialdehyde + L-Glutamate (R02283, EC 2.6.1.11). Catalysed by acetylornithine/N-succinyldiaminopimelate aminotransferase: OH143_03760.
5) N-Acetylornithine <=> L-Ornithine. N-Acetylornithine + L-Glutamate <=> L-Ornithine + N-Acetyl-L-glutamate (R02282, EC 2.3.1.35). Catalysed by glutamate N-acetyltransferase / amino-acid N-acetyltransferase: argJ.

[Reaction sequence 14]
1) UMP <=> UDP. ATP + UMP <=> ADP + UDP (R00158, EC 2.7.4.22). Catalysed by uridylate kinase: pyrH (OH143_11900).
2) UDP <=> UTP. ATP + UDP <=> ADP + UTP (R00156, EC 2.7.4.6). Catalysed by nucleoside-diphosphate kinase: ndk (OH143_10310).
3) UTP <=> CTP. ATP + UTP + Ammonia <=> ADP + Orthophosphate + CTP (R00571, EC 6.3.4.2). Catalysed by CTP synthase: OH143_03750. Alternatively: ATP + UTP + L-Glutamine + H2O <=> ADP + Orthophosphate + CTP + L-Glutamate (R00573, EC 6.3.4.2). Catalysed by CTP synthase: OH143_03750.
4) CTP <=> CDP. ATP + CDP <=> ADP + CTP (R00570, EC 2.7.4.6). Catalysed by nucleoside-diphosphate kinase: ndk.

[Reaction sequence 15]
1) GTP <=> (8S)-3',8-Cyclo-7,8-dihydroguanosine 5'-triphosphate. GTP + S-Adenosyl-L-methionine + Reduced acceptor <=> (8S)-3',8-Cyclo-7,8-dihydroguanosine 5'-triphosphate + 5'-Deoxyadenosine + L-Methionine + Acceptor (R09394, EC 4.1.99.22). Catalysed by GTP 3',8-cyclase: moaA (OH143_01540).
2) (8S)-3',8-Cyclo-7,8-dihydroguanosine 5'-triphosphate <=> Precursor Z. (8S)-3',8-Cyclo-7,8-dihydroguanosine 5'-triphosphate + H2O <=> Precursor Z + Diphosphate (R11372, EC 4.6.1.17). Catalysed by cyclic pyranopterin monophosphate synthase: moaC (OH143_02630).
3) Precursor Z <=> Molybdopterin. Precursor Z + 2 Thiocarboxy-[sulfur-carrier protein] <=> Molybdopterin + 2 Sulfur-carrier protein (R09395, EC 2.8.1.12). Catalysed by molybdopterin synthase catalytic subunit: OH143_00900, mobB (OH143_10495).
4) Molybdopterin <=> Adenylated molybdopterin. ATP + Molybdopterin <=> Diphosphate + Adenylated molybdopterin (R09726, EC 2.7.7.75). Catalysed by molybdopterin adenylyltransferase: OH143_06790.
5) Adenylated molybdopterin <=> Molybdoenzyme molybdenum cofactor. Adenylated molybdopterin + Molybdate <=> Molybdoenzyme molybdenum cofactor + AMP + H2O (R09735, EC 2.10.1.1). Catalysed by molybdopterin molybdotransferase: OH143_08720, OH143_08725, OH143_11965.

[Reaction sequence 16 (genes listed for only part of it)]
1) Glycine + NAD+ <=> ADP-5-ethyl-4-methylthiazole-2-carboxylate. NAD+ + Glycine + Hydrogen sulfide <=> Nicotinamide + ADP-5-ethyl-4-methylthiazole-2-carboxylate + 3 H2O (R12026, EC 2.4.2.59). Catalysed by sulfide-dependent adenosine diphosphate thiazole synthase: OH143_05540.
2) ADP-5-ethyl-4-methylthiazole-2-carboxylate <=> 2-(2-Carboxy-4-methylthiazol-5-yl)ethyl phosphate. Reaction R10711. No gene is listed for this step.
3) New starting compound: Aminoimidazole ribotide <=> 4-Amino-2-methyl-5-(phosphooxymethyl)pyrimidine. Aminoimidazole ribotide + S-Adenosyl-L-methionine <=> 4-Amino-2-methyl-5-(phosphooxymethyl)pyrimidine + 5'-Deoxyadenosine + L-Methionine + Formate + CO (R03472, EC 4.1.99.17). Catalysed by phosphomethylpyrimidine synthase: thiC (OH143_02010), thiC (OH143_07055).

This pathway is Metabolic pathways - Methanoculleus submarinus.
KEGG pathway msum01100
Class: Pathway map
